Pathway: Exopolysaccharide biosynthesis - Haemophilus influenzae PittEE (nontypeable)
KEGG pathway hip00543
Organism: Haemophilus influenzae PittEE (nontypeable) (Prokaryotes > Bacteria > other Gammaproteobacteria > Haemophilus)
Derived from the reference map by orthology, which does not show that the pathway is active here.
Class: Metabolism > Glycan biosynthesis and metabolism

## Genes
glnD (CGSHiEE_03450): PII uridylyl-transferase [K02851; EC 2.7.8.33, 2.7.8.35]
cysE (CGSHiEE_02005): serine acetyltransferase [K00640; EC 2.3.1.30]
